blankName (saracardoso/Metabolic_Models): Bile acid biosynthesis (part 1 of 2)
Organism: Homo sapiens
230 reactions and 97 genes.

1. MAR01581, EC 1.14.13.17
   cholesterol + H+ + NADPH + O2 -> 7alpha-hydroxycholesterol + H2O + NADP+  (endoplasmic reticulum)
   Genes: CYP7A1
   Evidence: PMID 1591235, 2106520, 7288293 Closed in the default model.

2. MAR01584, EC 1.1.1.181
   7alpha-hydroxycholesterol + NAD+ -> 7alpha-hydroxycholest-4-en-3-one + H+ + NADH  (endoplasmic reticulum)
   Genes: HSD3B7 Closed in the default model.

3. MAR01589, EC 1.14.13.95
   7alpha-hydroxycholest-4-en-3-one + H+ + NADPH + O2 -> 7alpha,12alpha-dihydroxycholest-4-en-3-one + H2O + NADP+  (endoplasmic reticulum)
   Genes: CYP8B1
   Evidence: PMID 1591235, 6806291 Closed in the default model.

4. MAR01590, EC 1.14.13.95
   7alpha-hydroxycholest-4-en-3-one + H+ + NADH + O2 -> 7alpha,12alpha-dihydroxycholest-4-en-3-one + H2O + NAD+  (endoplasmic reticulum)
   Genes: CYP8B1

5. Cholest-5-Ene-3Beta, 7Alpha-Diol:NAD+ 3-Oxidoreductase Bile Acid Biosynthesis, EC 1.1.1.181
   25-hydroxycholesterol + NADP+ <-> 7alpha-hydroxycholest-4-en-3-one + H+ + NADPH  (endoplasmic reticulum)
   Genes: HSD3B7
   Evidence: PMID 12679481

6. MAR01585, EC 1.1.1.181
   7alpha-hydroxycholesterol + NADP+ -> 7alpha-hydroxycholest-4-en-3-one + H+ + NADPH  (endoplasmic reticulum)
   Genes: HSD3B7
   Evidence: PMID 12679481 Closed in the default model.

7. MAR01595, EC 1.3.1.3, 1.3.99.6
   7alpha,12alpha-dihydroxycholest-4-en-3-one + H+ + NADPH -> 7alpha,12alpha-dihydroxy-5beta-cholestan-3-one + NADP+  (cytosol)
   Genes: AKR1D1
   Evidence: PMID 7508385

8. MAR01598, EC 1.1.1.50
   7alpha,12alpha-dihydroxy-5beta-cholestan-3-one + H+ + NADH -> 5beta-cholestan-3alpha,7alpha,12alpha-triol + NAD+  (cytosol)
   Genes: AKR1C4
   Evidence: PMID 1591235, 3459552 Closed in the default model.

9. MAR01604, EC 1.14.13.15
   5beta-cholestan-3alpha,7alpha,12alpha-triol + H+ + NADPH + O2 -> 5beta-cholestane-3alpha,7alpha,12alpha,26-tetrol + H2O + NADP+  (cytosol)
   Genes: CYP27A1
   Evidence: PMID 1591235, 271969, 4026854, 7077149 Closed in the default model.

10. MAR01608, EC 1.14.13.15
   5beta-cholestane-3alpha,7alpha,12alpha,26-tetrol + NAD+ -> 3alpha,7alpha,12alpha-trihydroxy-5beta-cholestan-26-al + H+ + NADH  (cytosol)
   Genes: CYP27A1
   Evidence: PMID 1591235, 6338006 Closed in the default model.

11. MAR01611, EC 1.14.13.15
   3alpha,7alpha,12alpha-trihydroxy-5beta-cholestan-26-al + H2O + NAD+ -> 3alpha,7alpha,12alpha-trihydroxy-5beta-cholestanate + 2 H+ + NADH  (cytosol)
   Genes: CYP27A1
   Evidence: PMID 1591235, 5723340, 5914340 Closed in the default model.

12. MAR01627, EC 6.2.1.7
   3alpha,7alpha,12alpha-trihydroxy-5beta-cholestanate + ATP + CoA -> 25(R)THCA-CoA + AMP + PPi  (cytosol)
   Genes: SLC27A5 or SLC27A2
   Evidence: PMID 10479480, 10749848, 11980911

13. Aldehyde Dehydrogenase (NAD+), EC 1.2.1.3
   3alpha,7alpha,12alpha-trihydroxy-5beta-cholestanate + 2 H+ + NADH -> H2O + NAD+ + 3alpha,7alpha,12alpha-trihydroxy-5beta-cholestan-27-al  (cytosol)
   Genes: ALDH3A1 or ALDH9A1
   Evidence: PMID 1591235 Closed in the default model.

14. RE2626C
   H2O + NADP+ + 3alpha,7alpha,12alpha-trihydroxy-5beta-cholestan-27-al -> 3alpha,7alpha,12alpha-trihydroxy-5beta-cholestanate + 2 H+ + NADPH  (cytosol)
   Evidence: PMID 9210654, 9660774 Closed in the default model.

15. MAR01803, EC 1.14.13.15
   3alpha,7alpha,12alpha-trihydroxy-5beta-cholestan-26-al + H+ + NADH -> 5beta-cholestane-3alpha,7alpha,12alpha,27-tetraol + NAD+  (cytosol)
   Genes: CYP27A1
   Evidence: PMID 9660774 Closed in the default model.

16. MAR01804, EC 1.14.13.-
   5beta-cholestane-3alpha,7alpha,12alpha,27-tetraol + H+ + NADPH + O2 -> 5beta-cholestane-3alpha,7alpha,12alpha,27,27-pentaol + H2O + NADP+  (cytosol)
   Genes: CYP2E1 or CYP27A1
   Evidence: PMID 9210654, 9660774 Closed in the default model.

17. RE3252C
   5beta-cholestane-3alpha,7alpha,12alpha,27,27-pentaol -> H2O + 3alpha,7alpha,12alpha-trihydroxy-5beta-cholestan-27-al  (cytosol)
   Evidence: PMID 9210654, 9660774 Closed in the default model.

18. RE3251C
   5beta-cholestane-3alpha,7alpha,12alpha,26-tetrol + H+ + NADPH + O2 -> 5beta-cholestane-3alpha,7alpha,12alpha,27,27-pentaol + H2O + NADP+  (cytosol)
   Evidence: PMID 9210654, 9660774 Closed in the default model.

19. MAR01599, EC 1.1.1.50, 1.1.1.213
   7alpha,12alpha-dihydroxy-5beta-cholestan-3-one + H+ + NADPH -> 5beta-cholestan-3alpha,7alpha,12alpha-triol + NADP+  (cytosol)
   Genes: AKR1C2 or AKR1C1 or AKR1C3 or AKR1C4
   Evidence: PMID 1591235, 3459552

20. MAR01605, EC 1.14.13.15
   5beta-cholestan-3alpha,7alpha,12alpha-triol + H+ + NADPH + O2 -> 5beta-cholestane-3alpha,7alpha,12alpha,26-tetrol + H2O + NADP+  (mitochondria)
   Genes: CYP27A1
   Evidence: PMID 1708392, 2019602, 9660774 Closed in the default model.

21. MAR01609, EC 1.14.13.15
   5beta-cholestane-3alpha,7alpha,12alpha,26-tetrol + NAD+ -> 3alpha,7alpha,12alpha-trihydroxy-5beta-cholestan-26-al + H+ + NADH  (mitochondria)
   Genes: CYP27A1 Closed in the default model.

22. MAR01613, EC 1.14.13.15
   3alpha,7alpha,12alpha-trihydroxy-5beta-cholestan-26-al + NADH + O2 -> 3alpha,7alpha,12alpha-trihydroxy-5beta-cholestanate + H2O + NAD+  (mitochondria)
   Genes: CYP27A1 Closed in the default model.

23. Aldehyde Dehydrogenase (NAD+), EC 1.2.1.3
   3alpha,7alpha,12alpha-trihydroxy-5beta-cholestanate + 2 H+ + NADH -> 3alpha,7alpha,12alpha-trihydroxy-5beta-cholestan-27-al + H2O + NAD+  (mitochondria)
   Genes: ALDH2 or ALDH1B1 or ALDH7A1
   Evidence: PMID 1591235 Closed in the default model.

24. MAR01806, EC 1.14.13.15
   3alpha,7alpha,12alpha-trihydroxy-5beta-cholestan-27-al + H+ + NADH -> 5beta-cholestane-3alpha,7alpha,12alpha,27-tetraol + NAD+  (mitochondria)
   Genes: CYP27A1
   Evidence: PMID 9660774 Closed in the default model.

25. MAR01805, EC 1.14.13.-
   5beta-cholestane-3alpha,7alpha,12alpha,27-tetraol + H+ + NADPH + O2 -> 5beta-cholestane-3alpha,7alpha,12alpha,27,27-pentaol + H2O + NADP+  (mitochondria)
   Genes: CYP2E1 or CYP27A1
   Evidence: PMID 9210654, 9660774 Closed in the default model.

26. MAR01807, EC 1.14.13.15
   3alpha,7alpha,12alpha-trihydroxy-5beta-cholestan-27-al + H2O -> 5beta-cholestane-3alpha,7alpha,12alpha,27,27-pentaol  (mitochondria)
   Genes: CYP27A1
   Evidence: PMID 9210654, 9660774 Closed in the default model.

27. RE2626M
   3alpha,7alpha,12alpha-trihydroxy-5beta-cholestan-27-al + H2O + NADP+ -> 3alpha,7alpha,12alpha-trihydroxy-5beta-cholestanate + 2 H+ + NADPH  (mitochondria)
   Genes: CYP27A1
   Evidence: PMID 9210654, 9660774 Closed in the default model.

28. MAR01614, EC 1.14.13.15
   3alpha,7alpha,12alpha-trihydroxy-5beta-cholestan-26-al + NADPH + O2 -> 3alpha,7alpha,12alpha-trihydroxy-5beta-cholestanate + H2O + NADP+  (mitochondria)
   Genes: CYP27A1
   Evidence: PMID 1708392, 9660774 Closed in the default model.

29. MAR01610, EC 1.14.13.15
   5beta-cholestane-3alpha,7alpha,12alpha,26-tetrol + NADP+ -> 3alpha,7alpha,12alpha-trihydroxy-5beta-cholestan-26-al + H+ + NADPH  (mitochondria)
   Genes: CYP27A1
   Evidence: PMID 1708392, 9660774 Closed in the default model.

30. RE2625M, EC 1.14.13.67
   5beta-cholestane-3alpha,7alpha,12alpha,26-tetrol + NAD+ -> 3alpha,7alpha,12alpha-trihydroxy-5beta-cholestan-27-al + H+ + NADH  (mitochondria)
   Genes: CYP27A1
   Evidence: PMID 9660774 Closed in the default model.

31. RE3251M
   5beta-cholestane-3alpha,7alpha,12alpha,26-tetrol + H+ + NADPH + O2 -> 5beta-cholestane-3alpha,7alpha,12alpha,27,27-pentaol + H2O + NADP+  (mitochondria)
   Genes: CYP27A1
   Evidence: PMID 9210654, 9660774 Closed in the default model.

32. MAR01624, EC 6.2.1.7
   3alpha,7alpha,12alpha-trihydroxy-5beta-cholestanate + ATP + CoA -> 25(R)THCA-CoA + AMP + PPi  (endoplasmic reticulum)
   Genes: SLC27A5 or SLC27A2
   Evidence: PMID 10198260, 3183523, 8301225

33. MAR01625, EC 6.2.1.7
   3alpha,7alpha,12alpha-trihydroxy-5beta-cholestanate + ATP + CoA -> 25(R)THCA-CoA + AMP + PPi  (peroxisome)
   Genes: SLC27A5 or SLC27A2

34. MAR01632, EC 5.1.99.4
   25(R)THCA-CoA -> 25(S)THCA-CoA  (peroxisome)
   Genes: AMACR
   Evidence: PMID 11864182, 11060344, 10709654, 11060344, 11060344

35. MAR01638, EC 1.3.3.6, 1.17.99.-
   25(S)THCA-CoA + FADH2 + O2 -> 3alpha,7alpha,12alpha-trihydroxy-5beta-cholest-24-enoyl-CoA + FAD + 2 H2O  (peroxisome)
   Genes: ACOX3 or ACOX1

36. MAR01642, EC 4.2.1.107
   3alpha,7alpha,12alpha-trihydroxy-5beta-cholest-24-enoyl-CoA + H2O -> (24R,25R)3alpha,7alpha,12alpha,24-tetrahydroxy-5beta-cholestanoyl-CoA  (peroxisome)
   Genes: ACAA1 and EHHADH and HSD17B4
   Evidence: PMID 8902629

37. MAR01646, EC 1.1.1.35, 1.1.1.211
   (24R,25R)3alpha,7alpha,12alpha,24-tetrahydroxy-5beta-cholestanoyl-CoA + NAD+ -> 3alpha,7alpha,12alpha-trihydroxy-5beta-24-oxocholestanoyl-CoA + H+ + NADH  (peroxisome)
   Genes: ACAA1 and EHHADH and HSD17B4
   Evidence: PMID 11330072

38. MAR01652, EC 2.3.1.176, 2.3.1.16
   3alpha,7alpha,12alpha-trihydroxy-5beta-24-oxocholestanoyl-CoA + CoA -> choloyl-CoA + propanoyl-CoA  (peroxisome)
   Genes: ACAA1 or SCP2 or MYO5B
   Evidence: PMID 1121274, 11356164, 6378901

39. MAR01663, EC 3.1.2.27
   choloyl-CoA + H2O -> cholate + CoA + H+  (peroxisome)
   Genes: ACOT8
   Evidence: PMID 11454857, 10944470, 10817395, 11673457

40. MAR01667, EC 2.3.1.65
   choloyl-CoA + taurine -> CoA + taurocholate  (peroxisome)
   Genes: BAAT
   Evidence: PMID 10884298, 12239217, 12543708, 15026425, 3741411, 6884990 Closed in the default model.

41. Bile Acid Coenzyme A: Amino Acid N-Acyltransferase, EC 2.3.1.65
   choloyl-CoA + glycine -> CoA + glycocholate  (peroxisome)
   Genes: BAAT Closed in the default model.

42. Hydroxysteroid (17-Beta) Dehydrogenase 4, EC 3.10.1.1
   3alpha,7alpha,12alpha-trihydroxy-5beta-cholest-24-enoyl-CoA + H+ + NADPH + O2 -> 3alpha,7alpha,12alpha-trihydroxy-5beta-24-oxocholestanoyl-CoA + H2O + NADP+  (peroxisome)
   Genes: HSD17B4

43. MAR01639, EC 1.3.3.6, 1.17.99.-
   25(S)THCA-CoA + O2 -> 3alpha,7alpha,12alpha-trihydroxy-5beta-cholest-24-enoyl-CoA + H2O2  (peroxisome)
   Genes: ACOX3 or ACOX1
   Evidence: PMID 11356170, 8943006

44. MAR01635, EC 5.1.99.4
   25(R)THCA-CoA -> 25(S)THCA-CoA  (mitochondria)
   Genes: AMACR
   Evidence: PMID 11864182, 11060344, 10709654, 11060344, 11060344

45. MAR01637, EC 1.3.3.6, 1.17.99.-
   25(S)THCA-CoA + O2 -> 3alpha,7alpha,12alpha-trihydroxy-5beta-cholest-24-enoyl-CoA + H2O2  (mitochondria)
   Genes: ACOX3 or ACOX1
   Evidence: PMID 10709654

46. MAR01653, EC 2.3.1.176, 2.3.1.16
   3alpha,7alpha,12alpha-trihydroxy-5beta-24-oxocholestanoyl-CoA + CoA -> choloyl-CoA + propanoyl-CoA  (mitochondria)
   Genes: ACAA1 or SCP2 or MYO5B
   Evidence: PMID 1121274, 11356164, 6378901

47. MAR01662, EC 3.1.2.27
   choloyl-CoA + H2O -> cholate + CoA + H+  (mitochondria)
   Genes: ACOT8
   Evidence: PMID 11454857, 10944470, 10817395, 11673457

48. MAR03799, EC 3.1.2.2
   H2O + propanoyl-CoA -> CoA + H+ + propanoate  (mitochondria)
   Genes: ACOT7 or ACOT2 or BAAT or ACOT4 or ACOT1 or ACOT6
   Evidence: PMID 11013297, 11013297 Closed in the default model.

49. MAR01659
   ATP [cytosol] + choloyl-CoA [cytosol] + H2O [cytosol] -> ADP [cytosol] + choloyl-CoA [peroxisome] + H+ [cytosol] + Pi [cytosol]
   Genes: IDH3G or PDZD4 or ABCD1 or SLC6A8 or PNCK or DUSP9 or SSR4 or SRPK3 or BCAP31 or PLXNB3 or L1CAM
   Evidence: PMID 18619829 Closed in the default model.

50. MAR01660, EC 3.1.2.27
   choloyl-CoA + H2O -> cholate + CoA + H+  (cytosol)
   Genes: ACOT8
   Evidence: PMID 10884298

51. MAR01830, EC 1.14.13.17
   cholate + H2O + NADP+ -> 3alpha,12alpha-dihydroxy-5beta-cholanate + H+ + NADPH + O2  (cytosol)
   Genes: CYP7A1
   Evidence: PMID 12393855, 11344576

52. MAR01832, EC 6.2.1.7
   3alpha,12alpha-dihydroxy-5beta-cholanate + ATP + CoA <-> AMP + deoxycholoyl-CoA + PPi  (cytosol)
   Genes: SLC27A5 or SLC27A2
   Evidence: PMID 6639941

53. MAR01835, EC 2.3.1.65
   CoA + H+ + taurodeoxycholate <-> deoxycholoyl-CoA + taurine  (cytosol)
   Genes: BAAT
   Evidence: PMID 11980911, 11980911, 10884298

54. MAR10069
   deoxycholoyl-CoA + glycine -> CoA + glycodeoxycholate  (cytosol)

55. MAR01834, EC 3.5.1.24
   3alpha,12alpha-dihydroxy-5beta-cholanate + glycine + H+ <-> glycodeoxycholate + H2O  (cytosol)

56. Glycodeoxycholic acid sulfotransferase, EC 2.8.2.14
   glycodeoxycholate + PAPS -> H+ + PAP + Glycodeoxycholic acid 3-sulfate  (cytosol)
   Genes: SULT2A1
   Evidence: PMID 16949895, 19131563, 25210150 Closed in the default model.

57. MAR01843, EC 2.8.2.14
   PAPS + taurolithocholate <-> H+ + PAP + sulfotaurolithocholate  (cytosol)
   Genes: SULT2A1

58. MAR01668, EC 2.3.1.65
   choloyl-CoA + taurine -> CoA + taurocholate  (cytosol)
   Genes: BAAT
   Evidence: PMID 10884298, 12239217, 12543708, 15026425, 3741411, 6884990

59. Taurocholic acid sulfotransferase, EC 2.8.2.14
   PAPS + taurocholate -> H+ + PAP + Taurocholic acid 3-sulfate  (cytosol)
   Genes: SULT2A1
   Evidence: PMID 16949895, 19131563, 25210150 Closed in the default model.

60. MAR01723, EC 2.3.1.65
   chenodeoxycholoyl-CoA + taurine -> CoA + taurochenodeoxycholate  (cytosol)
   Genes: BAAT
   Evidence: PMID 12810727, 6884990

61. Taurochenodeoxycholic acid 6alpha-hydroxylase, EC 1.14.13.97
   NADPH + O2 + taurochenodeoxycholate -> H2O + NADP+ + Taurohyocholic acid; N-(3alpha,6alpha,7alpha-Trihydroxy-5beta-cholan-24-oyl)taurine  (cytosol)
   Genes: CYP3A4
   Evidence: PMID 10216279, 17263554 Closed in the default model.

62. Taurochenodeoxycholic acid sulfotransferase, EC 2.8.2.14
   PAPS + taurochenodeoxycholate -> H+ + PAP + Taurochenodeoxycholic acid 3-sulfate  (cytosol)
   Genes: SULT2A1
   Evidence: PMID 16949895, 19131563, 25210150 Closed in the default model.

63. MAR01841, EC 6.2.1.-, 2.3.1.65
   AMP + H+ + PPi + taurolithocholate <-> ATP + lithocholate + taurine  (cytosol)
   Genes: BAAT
   Evidence: PMID 11980911, 11980911

64. MAR01838, EC 1.14.13.97
   2 H+ + lithocholate + NADPH + O2 -> H2O + hyodeoxycholate + NADP+  (cytosol)
   Genes: CYP3A4 Closed in the default model.

65. UDP-Glucuronosyltransferase (UGT) cytosolic (hyodeoxycholic acid), EC 2.4.1.17
   hyodeoxycholate + UDP-glucuronate -> H+ + UDP + Hyodeoxycholic acid-24glucuronide, HDCA-24G  (cytosol)
   Genes: UGT2A3 or UGT2A1 or UGT1A3
   Evidence: PMID 10529008, 8244999, 21995321, 23756265 Closed in the default model.

66. UDP-Glucuronosyltransferase (UGT) cytosolic (hyodeoxycholic acid), EC 2.4.1.17
   hyodeoxycholate + UDP-glucuronate -> H+ + UDP + Hyodeoxycholic acid-6glucuronide, HDCA-6G  (cytosol)
   Genes: UGT2A3 or UGT2B4 or UGT2B7 or UGT2A1
   Evidence: PMID 10529008, 8244999, 23756265 Closed in the default model.

67. MAR10121, EC 6.2.1.7
   ATP + CoA + hyodeoxycholate -> AMP + H+ + PPi + hyodeoxycholoyl-CoA  (cytosol) Closed in the default model.

68. MAR10122
   H2O + hyodeoxycholoyl-CoA -> CoA + hyodeoxycholate  (cytosol) Closed in the default model.

69. MAR10123
   taurine + hyodeoxycholoyl-CoA -> CoA + H+ + tauro-hyodeoxycholic acid  (cytosol) Closed in the default model.

70. MAR10124
   glycine + hyodeoxycholoyl-CoA -> CoA + H+ + glycohyodeoxycholic acid  (cytosol) Closed in the default model.

71. MAR01839, EC 1.14.13.95
   H+ + lithocholate + NADPH + O2 -> 3alpha,12alpha-dihydroxy-5beta-cholanate + H2O + NADP+  (cytosol)
   Genes: CYP8B1
   Evidence: PMID 11980911 Closed in the default model.

72. 3-dehydro-deoxycholic acid formation, EC 1.14.13.97
   3alpha,12alpha-dihydroxy-5beta-cholanate + H+ + NADPH + O2 -> 2 H2O + NADP+ + 3-dehydro-Deoxycholate  (cytosol)
   Genes: CYP3A4
   Evidence: PMID 15708356, 17263554 Closed in the default model.

73. UDP-Glucuronosyltransferase (UGT) cytosolic (deoxycholic acid), EC 2.4.1.17
   3alpha,12alpha-dihydroxy-5beta-cholanate + UDP-glucuronate -> UDP + Deoxycholic acid-24glucuronide, CDA-24G  (cytosol)
   Genes: UGT2B7 or UGT2A1
   Evidence: PMID 23756265, 21995321 Closed in the default model.

74. UDP-Glucuronosyltransferase (UGT) cytosolic (deoxycholic acid), EC 2.4.1.17
   3alpha,12alpha-dihydroxy-5beta-cholanate + UDP-glucuronate -> UDP + Deoxycholic acid-3glucuronide, CDA-3G  (cytosol)
   Genes: UGT2B7 or UGT2A1
   Evidence: PMID 23756265, 21995321 Closed in the default model.

75. Deoxycholic acid sulfotransferase, EC 2.8.2.14
   3alpha,12alpha-dihydroxy-5beta-cholanate + PAPS -> H+ + PAP + Deoxycholic acid 3-sulfate  (cytosol)
   Genes: SULT2A1
   Evidence: PMID 16949895, 19131563, 25210150 Closed in the default model.

76. MAR01844, EC 6.2.1.-, 2.3.1.65
   AMP + glycolithocholate + H+ + PPi <-> ATP + glycine + lithocholate  (cytosol)
   Genes: BAAT
   Evidence: PMID 11980911, 11980911

77. MAR01670, EC 2.3.1.65
   choloyl-CoA + glycine -> CoA + glycocholate  (cytosol)
   Genes: BAAT
   Evidence: PMID 10884298, 12239217, 12543708, 15026425, 3741411, 6884990

78. Glycocholic acid sulfotransferase, EC 2.8.2.14
   glycocholate + PAPS -> H+ + PAP + Glycocholic acid 3-sulfate  (cytosol)
   Genes: SULT2A1
   Evidence: PMID 16949895, 19131563, 25210150 Closed in the default model.

79. MAR01722, EC 2.3.1.65
   chenodeoxycholoyl-CoA + glycine -> CoA + glycochenodeoxycholate  (cytosol)
   Genes: BAAT
   Evidence: PMID 12810727, 6884990 Closed in the default model.

80. Glycochenodeoxycholic acid sulfotransferase, EC 2.8.2.14
   glycochenodeoxycholate + PAPS -> H+ + PAP + Glycochenodeoxycholic acid 3-sulfate  (cytosol)
   Genes: SULT2A1
   Evidence: PMID 16949895, 19131563, 25210150 Closed in the default model.

81. Formation of Glycoursodeoxycholate
   glycine + Ursodeoxycholyl Coenzyme A -> CoA + glycoursodeoxycholate  (cytosol)
   Genes: BAAT
   Evidence: PMID 11344576, 6631218

82. Transport of Bile Acid, Glycoursodeoxycholate, Active Transport
   ATP [cytosol] + glycoursodeoxycholate [cytosol] + H2O [cytosol] -> ADP [cytosol] + glycoursodeoxycholate [extracellular] + H+ [cytosol] + Pi [cytosol]
   Genes: ABCB11 or ABCC3 or ABCC11
   Evidence: PMID 19498215 Closed in the default model.

83. Glycoursodeoxycholic acid sulfotransferase, EC 2.8.2.14
   glycoursodeoxycholate + PAPS -> H+ + PAP + Glycoursodeoxycholic acid 3-sulfate  (cytosol)
   Genes: SULT2A1
   Evidence: PMID 16949895, 19131563, 25210150 Closed in the default model.

84. MAR10108
   glycine + hyocholoyl-CoA -> CoA + H+ + glycohyocholic acid  (cytosol)
   Evidence: PMID 12810727, 6884990 Closed in the default model.

85. MAR10114
   glycine + dehydrocholoyl-CoA -> CoA + H+ + glycodehydrocholic acid  (cytosol)
   Evidence: PMID 12810727, 6884990 Closed in the default model.

86. MAR10131
   glycine + ursodeoxycholoyl-CoA -> CoA + glycoursodeoxycholate  (cytosol) Closed in the default model.

87. 3-dehydro-lithocholic acid formation, EC 1.14.13.97
   H+ + lithocholate + NADPH + O2 -> 2 H2O + NADP+ + 3-dehydro-Lithocholate  (cytosol)
   Genes: CYP3A4
   Evidence: PMID 15708356, 17263554 Closed in the default model.

88. UDP-Glucuronosyltransferase (UGT) cytosolic (lithocholic acid), EC 2.4.1.17
   lithocholate + UDP-glucuronate -> UDP + Lithocholic acid-24glucuronide, CDCA-24G  (cytosol)
   Genes: UGT2A3 or UGT2B7 or UGT2A1 or UGT1A3
   Evidence: PMID 17058234, 23756265, 25210150 Closed in the default model.

89. UDP-Glucuronosyltransferase (UGT) cytosolic (lithocholic acid), EC 2.4.1.17
   lithocholate + UDP-glucuronate -> UDP + Lithocholic acid-3glucuronide, CDCA-3G  (cytosol)
   Genes: UGT2A3 or UGT2B7 or UGT2A1
   Evidence: PMID 17058234, 23756265, 25210150, 16749861, 10529008, 21995321 Closed in the default model.

90. Lithocholic acid sulfotransferase, EC 2.8.2.14
   lithocholate + PAPS -> H+ + PAP + Lithocholic acid 3-sulfate  (cytosol)
   Genes: SULT2A1
   Evidence: PMID 16949895, 19131563, 25210150 Closed in the default model.

91. Formation of Tauroursodeoxycholate
   taurine + Ursodeoxycholyl Coenzyme A -> CoA + tauroursodeoxycholate  (cytosol)
   Genes: BAAT
   Evidence: PMID 11344576, 6631218 Closed in the default model.

92. Transport of Bile Acid, Tauroursodeoxycholate, Active Transport
   ATP [cytosol] + H2O [cytosol] + tauroursodeoxycholate [cytosol] -> ADP [cytosol] + H+ [cytosol] + Pi [cytosol] + tauroursodeoxycholate [extracellular]
   Genes: ABCB11 or ABCC3 or ABCC11
   Evidence: PMID 19498215 Closed in the default model.

93. Tauroursodeoxycholic acid sulfotransferase, EC 2.8.2.14
   PAPS + tauroursodeoxycholate -> H+ + PAP + Tauroursodeoxycholic acid 3-sulfate  (cytosol)
   Genes: SULT2A1
   Evidence: PMID 16949895, 19131563, 25210150 Closed in the default model.

94. MAR10099
   taurine + omega-muricholoyl-CoA -> CoA + H+ + tauro-omega-muricholic acid  (cytosol)
   Evidence: PMID 12810727, 6884990 Closed in the default model.

95. MAR10107
   taurine + hyocholoyl-CoA -> CoA + H+ + taurohyocholic acid  (cytosol)
   Evidence: PMID 12810727, 6884990 Closed in the default model.

96. MAR10113
   taurine + dehydrocholoyl-CoA -> CoA + H+ + taurodehydrocholic acid  (cytosol)
   Evidence: PMID 12810727, 6884990 Closed in the default model.

97. MAR10130
   taurine + ursodeoxycholoyl-CoA -> CoA + tauroursodeoxycholate  (cytosol)

98. 3-dehydrocholic acid formation, EC 1.14.13.97
   cholate + H+ + NADPH + O2 -> 2 H2O + NADP+ + 3-Dehydrocholic acid; 3oxo-7alpha,12alpha-Dihydroxy-5beta-cholan-24-oic acid  (cytosol)
   Genes: CYP3A4
   Evidence: PMID 15708356, 17263554 Closed in the default model.

99. UDP-Glucuronosyltransferase (UGT) cytosolic (cholic acid), EC 2.4.1.17
   cholate + UDP-glucuronate -> UDP + Cholic acid-24glucuronide, CA-24G  (cytosol)
   Genes: UGT2A1
   Evidence: PMID 10529008, 8244999, 21995321, 23756265 Closed in the default model.

100. Cholic acid sulfotransferase, EC 2.8.2.14
   cholate + PAPS -> H+ + PAP + Cholic acid 3-sulfate  (cytosol)
   Genes: SULT2A1
   Evidence: PMID 16949895, 19131563, 25210150 Closed in the default model.

101. MAR01673, EC 1.3.1.3, 1.3.99.6
   7alpha-hydroxycholest-4-en-3-one + H+ + NADPH -> 7alpha-hydroxy-5beta-cholestan-3-one + NADP+  (cytosol)
   Genes: AKR1D1
   Evidence: PMID 7508385

102. MAR01676, EC 1.1.1.213, 1.1.1.50
   7alpha-hydroxy-5beta-cholestan-3-one + H+ + NADPH -> 5beta-cholestane-3alpha,7alpha-diol + NADP+  (cytosol)
   Genes: AKR1C2 or AKR1C1 or AKR1C3 or AKR1C4
   Evidence: PMID 1554355, 1591235, 3459552

103. MAR01681, EC 1.14.13.15
   5beta-cholestane-3alpha,7alpha-diol + H+ + NADPH + O2 -> 5beta-cholestane-3alpha,7alpha,26-triol + H2O + NADP+  (cytosol)
   Genes: CYP27A1
   Evidence: PMID 1708392, 2019602, 9660774

104. MAR01684, EC 1.1.1.1
   3alpha,7alpha-dihydroxy-5beta-cholestan-26-al + H+ + NADH <-> 5beta-cholestane-3alpha,7alpha,26-triol + NAD+  (cytosol)
   Genes: ADHFE1 or ADH6 or ADH1A or ADH7 or ADH1B or ADH5 or ADH4 or ADH1C
   Evidence: PMID 5487878, 6338006, 6379302

105. RE1826C, EC 1.1.1.1
   5beta-cholestane-3alpha,7alpha-diol + H+ + NADPH + O2 -> H2O + NADP+ + 5beta-cholestane-3alpha,7alpha,27-triol  (cytosol)
   Evidence: PMID 11454857 Closed in the default model.

106. RE1804C, EC 1.5.3.11
   NAD+ + 5beta-cholestane-3alpha,7alpha,27-triol -> 3alpha,7alpha-dihydroxy-5beta-cholestan-26-al + H+ + NADH  (cytosol)
   Evidence: PMID 9660774 Closed in the default model.

107. MAR01692, EC 1.2.1.3
   3alpha,7alpha-dihydroxy-5beta-cholestan-26-al + H2O + NAD+ <-> 3alpha,7alpha-dihydroxy-5beta-cholestanate + 2 H+ + NADH  (cytosol)
   Genes: ALDH3A2 or ALDH2 or ALDH1B1 or ALDH9A1 or ALDH7A1
   Evidence: PMID 11182138, 8155713, 9538213

108. MAR01697, EC 6.2.1.28, 6.2.1.7
   3alpha,7alpha-dihydroxy-5beta-cholestanate + ATP + CoA -> 25(R)DHCA-CoA + AMP + PPi  (cytosol)
   Genes: SLC27A5 or SLC27A2
   Evidence: PMID 10479480, 10749848, 11980911

109. Propionyl Coenzyme A C2-Trimethyltridecanoyltransferase, EC 2.3.1.154
   25(R)DHCA-CoA + CoA + O2 -> chenodeoxycholoyl-CoA + H2O + propanoyl-CoA  (cytosol)
   Evidence: PMID 10706581 Closed in the default model.

110. MAR01718, EC 3.1.2.2
   chenodeoxycholoyl-CoA + H2O -> chenodiol + CoA + H+  (cytosol)
   Genes: ACOT7 or ACOT2 or BAAT or ACOT4 or ACOT1 or ACOT6
   Evidence: PMID 11673457, 11454857, 10944470, 10817395 Closed in the default model.

111. MAR01726, EC 6.2.1.7
   AMP + chenodeoxycholoyl-CoA + PPi <-> ATP + chenodiol + CoA  (cytosol)
   Genes: SLC27A5 or SLC27A2
   Evidence: PMID 10749848, 10884298, 15026425, 438652, 6173037

112. MAR01729, EC 2.8.2.14
   chenodiol + PAPS -> H+ + PAP + sulfochenodeoxycholate  (cytosol)
   Genes: SULT2A1 Closed in the default model.

113. MAR01730, EC 3.1.6.2
   H2O + sulfochenodeoxycholate -> chenodiol + H+ + sulfate  (cytosol)
   Genes: STS
   Evidence: PMID 1606923, 10049998

114. RE1807C, EC 5.3.3.8
   3alpha,7alpha-dihydroxy-5beta-cholestan-26-al + H2O + NADP+ -> 3alpha,7alpha-dihydroxy-5beta-cholestanate + 2 H+ + NADPH  (cytosol)
   Evidence: PMID 9660774 Closed in the default model.

115. MAR01678, EC 1.1.1.50
   7alpha-hydroxy-5beta-cholestan-3-one + H+ + NADH -> 5beta-cholestane-3alpha,7alpha-diol + NAD+  (cytosol)
   Genes: AKR1C4
   Evidence: PMID 1554355, 1591235, 3459552 Closed in the default model.